# Biosynthesis of amino acids - Thiobacillus sedimenti
KEGG pathway tsw01230
Organism: Thiobacillus sedimenti (Prokaryotes > Bacteria > Betaproteobacteria > Thiobacillus)
The steps and any description are KEGG's general ones. This genome's genes are matched to them by orthology.
Only part of this genome's gene assignments is listed here.
Class: Pathway map

This map presents a modular architecture of the biosynthesis pathways of twenty amino acids, which may be viewed as consisting of the core part and its extensions. The core part is the KEGG module for conversion of three-carbon compounds from glyceraldehyde-3P to pyruvate, together with the pathways around serine and glycine. This KEGG module is the most conserved one in the KEGG MODULE database and is found in almost all the completely sequenced genomes. The extensions are the pathways containing the reaction modules RM001, RM033, RM032, and RM002 for biosynthesis of branched-chain amino acids (left) and basic amino acids (bottom), and the pathways for biosynthesis of histidine and aromatic amino acids (top right). It is interesting to note that the so-called essential amino acids that cannot be synthesized in human and other organisms generally appear in these extensions. Furthermore, the bottom extension of basic amino acids appears to be most divergent containing multiple pathways for lysine biosynthesis and multiple gene sets for arginine biosynthesis.

Lysine biosynthesis, succinyl-DAP pathway, aspartate => lysine (module M00016, complete in this genome):
1) L-Aspartate => 4-Phospho-L-aspartate. Reaction R00480.
2) 4-Phospho-L-aspartate => L-Aspartate 4-semialdehyde. L-Aspartate 4-semialdehyde + Orthophosphate + NADP+ <=> 4-Phospho-L-aspartate + NADPH + H+ (R02291, EC 1.2.1.11). Catalysed by aspartate-semialdehyde dehydrogenase: asd (VA613_10565).
3) L-Aspartate 4-semialdehyde => (2S,4S)-4-Hydroxy-2,3,4,5-tetrahydrodipicolinate. L-Aspartate 4-semialdehyde + Pyruvate <=> (2S,4S)-4-Hydroxy-2,3,4,5-tetrahydrodipicolinate + H2O (R10147, EC 4.3.3.7). Catalysed by 4-hydroxy-tetrahydrodipicolinate synthase: dapA (VA613_07845).
4) (2S,4S)-4-Hydroxy-2,3,4,5-tetrahydrodipicolinate => 2,3,4,5-Tetrahydrodipicolinate. 2,3,4,5-Tetrahydrodipicolinate + NAD+ + H2O <=> (2S,4S)-4-Hydroxy-2,3,4,5-tetrahydrodipicolinate + NADH + H+ (R04198, EC 1.17.1.8). Catalysed by 4-hydroxy-tetrahydrodipicolinate reductase: dapB (VA613_07730). Alternatively: 2,3,4,5-Tetrahydrodipicolinate + NADP+ + H2O <=> (2S,4S)-4-Hydroxy-2,3,4,5-tetrahydrodipicolinate + NADPH + H+ (R04199, EC 1.17.1.8). Catalysed by 4-hydroxy-tetrahydrodipicolinate reductase: dapB.
5) 2,3,4,5-Tetrahydrodipicolinate => N-Succinyl-2-L-amino-6-oxoheptanedioate. Succinyl-CoA + 2,3,4,5-Tetrahydrodipicolinate + H2O <=> CoA + N-Succinyl-2-L-amino-6-oxoheptanedioate (R04365, EC 2.3.1.117). Catalysed by 2,3,4,5-tetrahydropyridine-2,6-dicarboxylate N-succinyltransferase: dapD (VA613_06240).
6) N-Succinyl-2-L-amino-6-oxoheptanedioate => N-Succinyl-LL-2,6-diaminoheptanedioate. N-Succinyl-LL-2,6-diaminoheptanedioate + 2-Oxoglutarate <=> N-Succinyl-2-L-amino-6-oxoheptanedioate + L-Glutamate (R04475, EC 2.6.1.17). Catalysed by acetylornithine/N-succinyldiaminopimelate aminotransferase: VA613_10200.
7) N-Succinyl-LL-2,6-diaminoheptanedioate => LL-2,6-Diaminoheptanedioate. N-Succinyl-LL-2,6-diaminoheptanedioate + H2O <=> Succinate + LL-2,6-Diaminoheptanedioate (R02734, EC 3.5.1.18). Catalysed by succinyl-diaminopimelate desuccinylase: dapE (VA613_06510).
8) LL-2,6-Diaminoheptanedioate <=> meso-2,6-Diaminoheptanedioate (R02735, EC 5.1.1.7). Catalysed by diaminopimelate epimerase: dapF (VA613_13465).
9) meso-2,6-Diaminoheptanedioate => L-Lysine. meso-2,6-Diaminoheptanedioate <=> L-Lysine + CO2 (R00451, EC 4.1.1.20). Catalysed by diaminopimelate decarboxylase: lysA (VA613_01385).

Valine/isoleucine biosynthesis, pyruvate => valine / 2-oxobutanoate => isoleucine (module M00019, complete in this genome):
1) Pyruvate => (S)-2-Acetolactate. (S)-2-Acetolactate + CO2 <=> 2 Pyruvate (R00226, EC 2.2.1.6). Catalysed by acetolactate synthase I/III small subunit: ilvN (VA613_10940).
2) (S)-2-Acetolactate <=> 3-Hydroxy-3-methyl-2-oxobutanoic acid (R05071, EC 1.1.1.86). Catalysed by ketol-acid reductoisomerase: ilvC (VA613_10935).
3) 3-Hydroxy-3-methyl-2-oxobutanoic acid => (R)-2,3-Dihydroxy-3-methylbutanoate. (R)-2,3-Dihydroxy-3-methylbutanoate + NADP+ <=> 3-Hydroxy-3-methyl-2-oxobutanoic acid + NADPH + H+ (R04440, EC 1.1.1.86). Catalysed by ketol-acid reductoisomerase: ilvC.
* Alternative to steps 2-3: (S)-2-Acetolactate => (R)-2,3-Dihydroxy-3-methylbutanoate. (R)-2,3-Dihydroxy-3-methylbutanoate + NADP+ <=> (S)-2-Acetolactate + NADPH + H+ (R04439, EC 1.1.1.86). Catalysed by ketol-acid reductoisomerase: ilvC.
4) (R)-2,3-Dihydroxy-3-methylbutanoate => 3-Methyl-2-oxobutanoic acid. (R)-2,3-Dihydroxy-3-methylbutanoate <=> 3-Methyl-2-oxobutanoic acid + H2O (R04441, EC 4.2.1.9). Catalysed by dihydroxy-acid dehydratase: ilvD (VA613_14505).
5) 3-Methyl-2-oxobutanoic acid <=> L-Valine. Reaction R01214.
6) New starting compound: 2-Oxobutanoate => (S)-2-Aceto-2-hydroxybutanoate. Pyruvate + 2-Oxobutanoate <=> (S)-2-Aceto-2-hydroxybutanoate + CO2 (R08648, EC 2.2.1.6). Catalysed by acetolactate synthase I/III small subunit: ilvN.
7) (S)-2-Aceto-2-hydroxybutanoate <=> (R)-3-Hydroxy-3-methyl-2-oxopentanoate (R05069, EC 1.1.1.86). Catalysed by ketol-acid reductoisomerase: ilvC.
8) (R)-3-Hydroxy-3-methyl-2-oxopentanoate => (R)-2,3-Dihydroxy-3-methylpentanoate. (R)-2,3-Dihydroxy-3-methylpentanoate + NADP+ <=> (R)-3-Hydroxy-3-methyl-2-oxopentanoate + NADPH + H+ (R05068, EC 1.1.1.86). Catalysed by ketol-acid reductoisomerase: ilvC.
9) (R)-2,3-Dihydroxy-3-methylpentanoate => (S)-3-Methyl-2-oxopentanoic acid. (R)-2,3-Dihydroxy-3-methylpentanoate <=> (S)-3-Methyl-2-oxopentanoic acid + H2O (R05070, EC 4.2.1.9). Catalysed by dihydroxy-acid dehydratase: ilvD.
10) (S)-3-Methyl-2-oxopentanoic acid <=> L-Isoleucine. Reaction R02199.

Histidine biosynthesis, PRPP => histidine (module M00026, complete in this genome):
1) 5-Phospho-alpha-D-ribose 1-diphosphate => 1-(5-Phospho-D-ribosyl)-ATP. 1-(5-Phospho-D-ribosyl)-ATP + Diphosphate <=> ATP + 5-Phospho-alpha-D-ribose 1-diphosphate (R01071, EC 2.4.2.17). Catalysed by ATP phosphoribosyltransferase: hisG (VA613_10420).
2) 1-(5-Phospho-D-ribosyl)-ATP => Phosphoribosyl-AMP. Reaction R04035.
3) Phosphoribosyl-AMP => 5-(5-Phospho-D-ribosylaminoformimino)-1-(5-phosphoribosyl)-imidazole-4-carboxamide. Phosphoribosyl-AMP + H2O <=> 5-(5-Phospho-D-ribosylaminoformimino)-1-(5-phosphoribosyl)-imidazole-4-carboxamide (R04037, EC 3.5.4.19). Catalysed by phosphoribosyl-AMP cyclohydrolase: hisI (VA613_08635).
4) 5-(5-Phospho-D-ribosylaminoformimino)-1-(5-phosphoribosyl)-imidazole-4-carboxamide <=> N-(5'-Phospho-D-1'-ribulosylformimino)-5-amino-1-(5''-phospho-D-ribosyl)-4-imidazolecarboxamide (R04640, EC 5.3.1.16). Catalysed by phosphoribosylformimino-5-aminoimidazole carboxamide ribotide isomerase: hisA (VA613_08645).
5) N-(5'-Phospho-D-1'-ribulosylformimino)-5-amino-1-(5''-phospho-D-ribosyl)-4-imidazolecarboxamide => D-erythro-1-(Imidazol-4-yl)glycerol 3-phosphate. N-(5'-Phospho-D-1'-ribulosylformimino)-5-amino-1-(5''-phospho-D-ribosyl)-4-imidazolecarboxamide + L-Glutamine <=> D-erythro-1-(Imidazol-4-yl)glycerol 3-phosphate + 1-(5'-Phosphoribosyl)-5-amino-4-imidazolecarboxamide + L-Glutamate (R04558, EC 4.3.2.10). Catalysed by imidazole glycerol-phosphate synthase subunit HisF: hisF (VA613_08640); imidazole glycerol-phosphate synthase subunit HisH: hisH (VA613_08650).
6) D-erythro-1-(Imidazol-4-yl)glycerol 3-phosphate => 3-(Imidazol-4-yl)-2-oxopropyl phosphate. D-erythro-1-(Imidazol-4-yl)glycerol 3-phosphate <=> 3-(Imidazol-4-yl)-2-oxopropyl phosphate + H2O (R03457, EC 4.2.1.19). Catalysed by imidazoleglycerol-phosphate dehydratase: hisB (VA613_08655).
7) 3-(Imidazol-4-yl)-2-oxopropyl phosphate => L-Histidinol phosphate. L-Histidinol phosphate + 2-Oxoglutarate <=> 3-(Imidazol-4-yl)-2-oxopropyl phosphate + L-Glutamate (R03243, EC 2.6.1.9). Catalysed by histidinol-phosphate aminotransferase: hisC (VA613_04825), hisC (VA613_08660).
8) L-Histidinol phosphate => L-Histidinol. Reaction R03013.
9) L-Histidinol => L-Histidinal. L-Histidinol + NAD+ <=> L-Histidinal + NADH + H+ (R03012, EC 1.1.1.23). Catalysed by histidinol dehydrogenase: hisD (VA613_08665).
10) L-Histidinal => L-Histidine. L-Histidinal + H2O + NAD+ <=> L-Histidine + NADH + H+ (R01163, EC 1.1.1.23). Catalysed by histidinol dehydrogenase: hisD.

Shikimate pathway, phosphoenolpyruvate + erythrose-4P => chorismate (module M00022, complete in this genome):
1) Phosphoenolpyruvate + D-Erythrose 4-phosphate => 2-Dehydro-3-deoxy-D-arabino-heptonate 7-phosphate. Reaction R01826.
2) 2-Dehydro-3-deoxy-D-arabino-heptonate 7-phosphate => 3-Dehydroquinate. 2-Dehydro-3-deoxy-D-arabino-heptonate 7-phosphate <=> 3-Dehydroquinate + Orthophosphate (R03083, EC 4.2.3.4). Catalysed by 3-dehydroquinate synthase: aroB (VA613_01890).
3) 3-Dehydroquinate => 3-Dehydroshikimate. 3-Dehydroquinate <=> 3-Dehydroshikimate + H2O (R03084, EC 4.2.1.10). Catalysed by 3-dehydroquinate dehydratase II: aroQ (VA613_01095).
4) 3-Dehydroshikimate => Shikimate. Shikimate + NADP+ <=> 3-Dehydroshikimate + NADPH + H+ (R02413, EC 1.1.1.25). Catalysed by shikimate dehydrogenase: aroE (VA613_13360).
5) Shikimate => Shikimate 3-phosphate. Reaction R02412.
6) Shikimate 3-phosphate => 5-O-(1-Carboxyvinyl)-3-phosphoshikimate. Phosphoenolpyruvate + Shikimate 3-phosphate <=> Orthophosphate + 5-O-(1-Carboxyvinyl)-3-phosphoshikimate (R03460, EC 2.5.1.19). Catalysed by 3-phosphoshikimate 1-carboxyvinyltransferase: aroA (VA613_04835).
7) 5-O-(1-Carboxyvinyl)-3-phosphoshikimate => Chorismate. 5-O-(1-Carboxyvinyl)-3-phosphoshikimate <=> Chorismate + Orthophosphate (R01714, EC 4.2.3.5). Catalysed by chorismate synthase: aroC (VA613_03655).

Glycolysis, core module involving three-carbon compounds (module M00002, complete in this genome):
1) Glycerone phosphate <=> D-Glyceraldehyde 3-phosphate. D-Glyceraldehyde 3-phosphate <=> Glycerone phosphate (R01015, EC 5.3.1.1). Catalysed by triosephosphate isomerase (TIM): tpiA (VA613_07655).
2) D-Glyceraldehyde 3-phosphate <=> 3-Phospho-D-glyceroyl phosphate. D-Glyceraldehyde 3-phosphate + Orthophosphate + NAD+ <=> 3-Phospho-D-glyceroyl phosphate + NADH + H+ (R01061, EC 1.2.1.12). Catalysed by glyceraldehyde 3-phosphate dehydrogenase (phosphorylating): gap (VA613_00975).
3) 3-Phospho-D-glyceroyl phosphate <=> 3-Phospho-D-glycerate. Reaction R01512.
4) 3-Phospho-D-glycerate <=> 2-Phospho-D-glycerate. 2-Phospho-D-glycerate <=> 3-Phospho-D-glycerate (R01518, EC 5.4.2.12). Catalysed by 2,3-bisphosphoglycerate-independent phosphoglycerate mutase: gpmI (VA613_12750).
5) 2-Phospho-D-glycerate <=> Phosphoenolpyruvate. 2-Phospho-D-glycerate <=> Phosphoenolpyruvate + H2O (R00658, EC 4.2.1.11). Catalysed by enolase 1/2/3: eno (VA613_03450).
6) Phosphoenolpyruvate => Pyruvate. ATP + Pyruvate <=> ADP + Phosphoenolpyruvate (R00200, EC 2.7.1.40). Catalysed by pyruvate kinase: pyk (VA613_00985).

Pentose phosphate pathway, non-oxidative phase, fructose-6P => ribose-5P (module M00007, complete in this genome):
1) D-Fructose 6-phosphate + D-Glyceraldehyde 3-phosphate <=> D-Erythrose 4-phosphate + D-Xylulose 5-phosphate (R01067, EC 2.2.1.1). Catalysed by transketolase: tkt (VA613_00970).
2) D-Erythrose 4-phosphate + D-Fructose 6-phosphate <=> Sedoheptulose 7-phosphate + D-Glyceraldehyde 3-phosphate. Sedoheptulose 7-phosphate + D-Glyceraldehyde 3-phosphate <=> D-Erythrose 4-phosphate + D-Fructose 6-phosphate (R08575, EC 2.2.1.2). Catalysed by transaldolase: tal (VA613_03650).
3) Sedoheptulose 7-phosphate + D-Glyceraldehyde 3-phosphate <=> D-Ribose 5-phosphate + D-Xylulose 5-phosphate (R01641, EC 2.2.1.1). Catalysed by transketolase: tkt.
4) D-Xylulose 5-phosphate <=> D-Ribulose 5-phosphate. D-Ribulose 5-phosphate <=> D-Xylulose 5-phosphate (R01529, EC 5.1.3.1). Catalysed by ribulose-phosphate 3-epimerase: rpe (VA613_12185).
5) D-Ribulose 5-phosphate <=> D-Ribose 5-phosphate. D-Ribose 5-phosphate <=> D-Ribulose 5-phosphate (R01056, EC 5.3.1.6). Catalysed by ribose 5-phosphate isomerase A: rpiA (VA613_12585).

Tryptophan biosynthesis, chorismate => tryptophan (module M00023, complete in this genome):
1) Chorismate => Anthranilate. Chorismate + Ammonia <=> Anthranilate + Pyruvate + H2O (R00985, EC 4.1.3.27). Catalysed by anthranilate synthase component I: trpE (VA613_12175). Alternatively: Chorismate + L-Glutamine <=> Anthranilate + Pyruvate + L-Glutamate (R00986, EC 4.1.3.27). Catalysed by anthranilate synthase component I: trpE.
2) Anthranilate => N-(5-Phospho-D-ribosyl)anthranilate. Reaction R01073.
3) N-(5-Phospho-D-ribosyl)anthranilate => 1-(2-Carboxyphenylamino)-1-deoxy-D-ribulose 5-phosphate. Reaction R03509.
4) 1-(2-Carboxyphenylamino)-1-deoxy-D-ribulose 5-phosphate => Indoleglycerol phosphate. 1-(2-Carboxyphenylamino)-1-deoxy-D-ribulose 5-phosphate <=> Indoleglycerol phosphate + CO2 + H2O (R03508, EC 4.1.1.48). Catalysed by indole-3-glycerol phosphate synthase: trpC (VA613_12120).
5) Indoleglycerol phosphate => L-Tryptophan. L-Serine + Indoleglycerol phosphate <=> L-Tryptophan + D-Glyceraldehyde 3-phosphate + H2O (R02722, EC 4.2.1.20). Catalysed by tryptophan synthase alpha chain: trpA (VA613_10535).

Ornithine biosynthesis, glutamate => ornithine (module M00028, complete in this genome):
1) L-Glutamate => N-Acetyl-L-glutamate. Acetyl-CoA + L-Glutamate <=> CoA + N-Acetyl-L-glutamate (R00259, EC 2.3.1.1). Catalysed by amino-acid N-acetyltransferase: argA (VA613_00940).
2) N-Acetyl-L-glutamate => N-Acetyl-L-glutamate 5-phosphate. ATP + N-Acetyl-L-glutamate <=> ADP + N-Acetyl-L-glutamate 5-phosphate (R02649, EC 2.7.2.8). Catalysed by acetylglutamate kinase: argB (VA613_14300).
3) N-Acetyl-L-glutamate 5-phosphate => N-Acetyl-L-glutamate 5-semialdehyde. N-Acetyl-L-glutamate 5-semialdehyde + Orthophosphate + NADP+ <=> N-Acetyl-L-glutamate 5-phosphate + NADPH + H+ (R03443, EC 1.2.1.38). Catalysed by N-acetyl-gamma-glutamyl-phosphate reductase: argC (VA613_02610).
4) N-Acetyl-L-glutamate 5-semialdehyde => N-Acetylornithine. N-Acetylornithine + 2-Oxoglutarate <=> N-Acetyl-L-glutamate 5-semialdehyde + L-Glutamate (R02283, EC 2.6.1.11). Catalysed by acetylornithine/N-succinyldiaminopimelate aminotransferase: VA613_10200.
5) N-Acetylornithine => L-Ornithine. Reaction R00669 or R02282.

Serine biosynthesis, glycerate-3P => serine (module M00020, complete in this genome):
1) 3-Phospho-D-glycerate <=> 3-Phosphonooxypyruvate. 3-Phospho-D-glycerate + NAD+ <=> 3-Phosphonooxypyruvate + NADH + H+ (R01513, EC 1.1.1.95). Catalysed by D-3-phosphoglycerate dehydrogenase / 2-oxoglutarate reductase: VA613_04815.
2) 3-Phosphonooxypyruvate <=> O-Phospho-L-serine. O-Phospho-L-serine + 2-Oxoglutarate <=> 3-Phosphonooxypyruvate + L-Glutamate (R04173, EC 2.6.1.52). Catalysed by phosphoserine aminotransferase: serC (VA613_04810).
3) O-Phospho-L-serine => L-Serine. O-Phospho-L-serine + H2O <=> L-Serine + Orthophosphate (R00582, EC 3.1.3.3). Catalysed by phosphoserine phosphatase: serB (VA613_08455).

Citrate cycle, first carbon oxidation, oxaloacetate => 2-oxoglutarate (module M00010, complete in this genome):
1) Oxaloacetate + Acetyl-CoA => Citrate. Citrate + CoA <=> Acetyl-CoA + H2O + Oxaloacetate (R00351, EC 2.3.3.1). Catalysed by citrate synthase: gltA (VA613_07425).
2) Citrate => Isocitrate. Reaction R01325 then R01900 or R01324.
3) Isocitrate => 2-Oxoglutarate. Isocitrate + NADP+ <=> Oxalosuccinate + NADPH + H+ (R01899, EC 1.1.1.42). Catalysed by isocitrate dehydrogenase: icd (VA613_04385). Then: Oxalosuccinate <=> 2-Oxoglutarate + CO2 (R00268, EC 1.1.1.42). Catalysed by isocitrate dehydrogenase: icd. Alternatively: Isocitrate + NADP+ <=> 2-Oxoglutarate + CO2 + NADPH + H+ (R00267, EC 1.1.1.42). Catalysed by isocitrate dehydrogenase: icd.

Proline biosynthesis, glutamate => proline (module M00015, complete in this genome):
1) L-Glutamate => L-Glutamyl 5-phosphate. ATP + L-Glutamate <=> ADP + L-Glutamyl 5-phosphate (R00239, EC 2.7.2.11). Catalysed by glutamate 5-kinase: proB (VA613_07755).
2) L-Glutamyl 5-phosphate => L-Glutamate 5-semialdehyde. Reaction R03313.
3) L-Glutamate 5-semialdehyde => (S)-1-Pyrroline-5-carboxylate. L-Glutamate 5-semialdehyde <=> (S)-1-Pyrroline-5-carboxylate + H2O (R03314). Non-enzymatic.
4) (S)-1-Pyrroline-5-carboxylate => L-Proline. L-Proline + NADP+ <=> (S)-1-Pyrroline-5-carboxylate + NADPH + H+ (R01251, EC 1.5.1.2). Catalysed by pyrroline-5-carboxylate reductase: proC (VA613_12865).

Urea cycle (module M00029, partly present):
1) Ammonia => Carbamoyl phosphate. Reaction R00149.
2) Carbamoyl phosphate + L-Ornithine => L-Citrulline. Carbamoyl phosphate + L-Ornithine <=> Orthophosphate + L-Citrulline (R01398, EC 2.1.3.3). Catalysed by ornithine carbamoyltransferase: argF (VA613_10195).
3) L-Citrulline + L-Aspartate => N-(L-Arginino)succinate. Reaction R01954.
4) N-(L-Arginino)succinate => L-Arginine + Fumarate. N-(L-Arginino)succinate <=> Fumarate + L-Arginine (R01086, EC 4.3.2.1). Catalysed by argininosuccinate lyase: argH (VA613_01400).
5) L-Arginine => L-Ornithine + Urea. L-Arginine + H2O <=> L-Ornithine + Urea (R00551, EC 3.5.3.1). Catalysed by arginase: VA613_00365.

Isoleucine biosynthesis, pyruvate => 2-oxobutanoate (module M00535, partly present):
1) Pyruvate => (R)-2-Methylmalate. Reaction R07399.
2) (R)-2-Methylmalate => 2-Methylmaleate. (R)-2-Methylmalate <=> 2-Methylmaleate + H2O (R03896, EC 4.2.1.35). Catalysed by 3-isopropylmalate/(R)-2-methylmalate dehydratase large subunit: leuC (VA613_10585); 3-isopropylmalate/(R)-2-methylmalate dehydratase small subunit: leuD (VA613_10575).
3) 2-Methylmaleate => D-erythro-3-Methylmalate. 2-Methylmaleate + H2O <=> D-erythro-3-Methylmalate (R03898, EC 4.2.1.35). Catalysed by 3-isopropylmalate/(R)-2-methylmalate dehydratase large subunit: leuC; 3-isopropylmalate/(R)-2-methylmalate dehydratase small subunit: leuD.
4) D-erythro-3-Methylmalate => 2-Oxobutanoate. 2-Oxobutanoate + CO2 + NADH + H+ <=> D-erythro-3-Methylmalate + NAD+ (R00994, EC 1.1.1.85). Catalysed by 3-isopropylmalate dehydrogenase: leuB (VA613_10570).

Further reactions:
* L-Homocysteine => L-Methionine. 5-Methyltetrahydrofolate + L-Homocysteine <=> Tetrahydrofolate + L-Methionine (R00946, EC 2.1.1.13). Catalysed by 5-methyltetrahydrofolate--homocysteine methyltransferase: metH (VA613_01420).
* L-Homocysteine => L-Methionine. 5-Methyltetrahydropteroyltri-L-glutamate + L-Homocysteine <=> Tetrahydropteroyltri-L-glutamate + L-Methionine (R04405, EC 2.1.1.14). Catalysed by 5-methyltetrahydropteroyltriglutamate--homocysteine methyltransferase: metE (VA613_06565).
* L-Threonine => 2-Oxobutanoate. L-Threonine <=> 2-Oxobutanoate + Ammonia (R00996, EC 4.3.1.19). Catalysed by threonine dehydratase: ilvA (VA613_09410), ilvA (VA613_12580).
* L-Methionine => S-Adenosyl-L-methionine. Orthophosphate + Diphosphate + S-Adenosyl-L-methionine <=> ATP + L-Methionine + H2O (R00177, EC 2.5.1.6). Catalysed by S-adenosylmethionine synthetase: metK (VA613_13440).
* O-Phospho-L-homoserine => L-Threonine. O-Phospho-L-homoserine + H2O <=> L-Threonine + Orthophosphate (R01466, EC 4.2.3.1). Catalysed by threonine synthase: thrC (VA613_04330).
* D-Fructose 1,6-bisphosphate <=> D-Glyceraldehyde 3-phosphate. D-Fructose 1,6-bisphosphate <=> Glycerone phosphate + D-Glyceraldehyde 3-phosphate (R01068, EC 4.1.2.13). Catalysed by fructose-bisphosphate aldolase, class II: fba (VA613_00990).
* Chorismate <=> Prephenate (R01715, EC 5.4.99.5). Catalysed by chorismate mutase / prephenate dehydratase: pheA (VA613_04820).
* Prephenate => Phenylpyruvate. Prephenate <=> Phenylpyruvate + H2O + CO2 (R01373, EC 4.2.1.51). Catalysed by chorismate mutase / prephenate dehydratase: pheA.
* Phenylpyruvate => L-Phenylalanine. L-Phenylalanine + 2-Oxoglutarate <=> Phenylpyruvate + L-Glutamate (R00694, EC 2.6.1.9). Catalysed by histidinol-phosphate aminotransferase: hisC.
* 3-(4-Hydroxyphenyl)pyruvate => L-Tyrosine. L-Tyrosine + 2-Oxoglutarate <=> 3-(4-Hydroxyphenyl)pyruvate + L-Glutamate (R00734, EC 2.6.1.9). Catalysed by histidinol-phosphate aminotransferase: hisC.
* L-Arogenate => L-Phenylalanine. L-Arogenate <=> L-Phenylalanine + H2O + CO2 (R00691, EC 4.2.1.51). Catalysed by chorismate mutase / prephenate dehydratase: pheA.
* L-Serine => O-Acetyl-L-serine. L-Serine + Acetyl-CoA <=> O-Acetyl-L-serine + CoA (R00586, EC 2.3.1.30). Catalysed by serine O-acetyltransferase: cysE (VA613_07540).
* Pyruvate => Oxaloacetate. ATP + Pyruvate + HCO3- <=> ADP + Orthophosphate + Oxaloacetate (R00344, EC 6.4.1.1). Catalysed by pyruvate carboxylase subunit B: oadA (VA613_05470).
* alpha-Isopropylmalate => (2R,3S)-3-Isopropylmalate. (2R,3S)-3-Isopropylmalate <=> alpha-Isopropylmalate (R10170, EC 4.2.1.33). Catalysed by 3-isopropylmalate/(R)-2-methylmalate dehydratase large subunit: leuC; 3-isopropylmalate/(R)-2-methylmalate dehydratase small subunit: leuD.
* (2R,3S)-3-Isopropylmalate => 4-Methyl-2-oxopentanoate. (2R,3S)-3-Isopropylmalate + NAD+ <=> 4-Methyl-2-oxopentanoate + CO2 + NADH + H+ (R10052, EC 1.1.1.85). Catalysed by 3-isopropylmalate dehydrogenase: leuB.
* L-Glutamate => L-Glutamine. ATP + L-Glutamate + Ammonia <=> ADP + Orthophosphate + L-Glutamine (R00253, EC 6.3.1.2). Catalysed by glutamine synthetase: glnA (VA613_13350).
* L-Glutamine => L-Glutamate. 2 L-Glutamate + NADP+ <=> L-Glutamine + 2-Oxoglutarate + NADPH + H+ (R00114, EC 1.4.1.13). Catalysed by glutamate synthase (NADPH) large chain: gltB (VA613_14535).
* Glycine <=> L-Serine. 5,10-Methylenetetrahydrofolate + Glycine + H2O <=> Tetrahydrofolate + L-Serine (R00945, EC 2.1.2.1). Catalysed by glycine hydroxymethyltransferase: glyA (VA613_11820).
* L-Serine => Pyruvate. L-Serine <=> Pyruvate + Ammonia (R00220, EC 4.3.1.19). Catalysed by threonine dehydratase: ilvA.
* (S)-1-Pyrroline-5-carboxylate => L-Proline. L-Proline + NAD+ <=> (S)-1-Pyrroline-5-carboxylate + NADH + H+ (R01248, EC 1.5.1.2). Catalysed by pyrroline-5-carboxylate reductase: proC.
* O-Acetyl-L-serine => S-Sulfo-L-cysteine. O-Acetyl-L-serine + Thiosulfate <=> S-Sulfo-L-cysteine + Acetate (R03132, EC 2.5.1.144). Catalysed by S-sulfo-L-cysteine synthase (O-acetyl-L-serine-dependent): cysM (VA613_04885).
* L-Histidinol => L-Histidine. L-Histidinol + 2 NAD+ + H2O <=> L-Histidine + 2 NADH + 2 H+ (R01158, EC 1.1.1.23). Catalysed by histidinol dehydrogenase: hisD.

Modules complete in this genome:
* Lysine biosynthesis, DAP dehydrogenase pathway, aspartate => lysine (M00526)
* Valine/isoleucine biosynthesis, pyruvate => valine / 2-oxobutanoate => isoleucine (M00019)
* Serine biosynthesis, glycerate-3P => serine (M00020)
* Shikimate pathway, phosphoenolpyruvate + erythrose-4P => chorismate (M00022)
* Tryptophan biosynthesis, chorismate => tryptophan (M00023)
* Histidine biosynthesis, PRPP => histidine (M00026)
* Ornithine biosynthesis, glutamate => ornithine (M00028)
* Citrate cycle, first carbon oxidation, oxaloacetate => 2-oxoglutarate (M00010)
* Glycolysis, core module involving three-carbon compounds (M00002)
* Pentose phosphate pathway, non-oxidative phase, fructose-6P => ribose-5P (M00007)
* Proline biosynthesis, glutamate => proline (M00015)
* Lysine biosynthesis, succinyl-DAP pathway, aspartate => lysine (M00016)
* Isoleucine biosynthesis, threonine => 2-oxobutanoate => isoleucine (M00570)
* Leucine biosynthesis, 2-oxoisovalerate => 2-oxoisocaproate (M00432)
